# Metabolic pathways - Stomoxys calcitrans (stable fly) (part 8 of 8)
KEGG pathway scac01100
Organism: Stomoxys calcitrans (stable fly) (Eukaryotes > Animals > Insects > Diptera)
Genes are placed on KEGG's reference pathway by orthology. The organism may not use every step.
Only part of this genome's gene assignments is listed here.

[Further reactions]
XTP <=> Xanthosine 5'-phosphate. XTP + H2O <=> Xanthosine 5'-phosphate + Diphosphate (R02720, EC 3.6.1.66). Catalysed by XTP/dITP diphosphohydrolase: 106089636.
5-Hydroxyindoleacetaldehyde <=> Serotonin. Serotonin + H2O + Oxygen <=> 5-Hydroxyindoleacetaldehyde + Ammonia + Hydrogen peroxide (R02908, EC 1.4.3.4). Catalysed by monoamine oxidase: shps.
Leukotriene B4 <=> Leukotriene A4. Leukotriene A4 + H2O <=> Leukotriene B4 (R03057, EC 3.3.2.6). Catalysed by leukotriene-A4 hydrolase: 106089167.
3-Mercaptolactate <=> Mercaptopyruvate. 3-Mercaptolactate + NAD+ <=> Mercaptopyruvate + NADH + H+ (R03104, EC 1.1.1.27). Catalysed by L-lactate dehydrogenase: 106091893.
4-Trimethylammoniobutanal <=> 4-Trimethylammoniobutanoate. 4-Trimethylammoniobutanal + NAD+ + H2O <=> 4-Trimethylammoniobutanoate + NADH + H+ (R03283, EC 1.2.1.3). Catalysed by aldehyde dehydrogenase family 7 member A1: Aldh7A1.
Pseudouridine <=> Pseudouridine 5'-phosphate. ATP + Pseudouridine <=> ADP + Pseudouridine 5'-phosphate (R03315, EC 2.7.1.83). Catalysed by pseudouridylate synthase / pseudouridine kinase: 106093779, 106095136.
Protein lysine <=> Procollagen 5-hydroxy-L-lysine. Protein lysine + 2-Oxoglutarate + Oxygen <=> Procollagen 5-hydroxy-L-lysine + Succinate + CO2 (R03376, EC 1.14.11.4). Catalysed by procollagen-lysine,2-oxoglutarate 5-dioxygenase, invertebrate: Plod (106088052).
Procollagen 5-hydroxy-L-lysine <=> 5-(D-Galactosyloxy)-L-lysine-procollagen. UDP-alpha-D-galactose + Procollagen 5-hydroxy-L-lysine <=> UDP + 5-(D-Galactosyloxy)-L-lysine-procollagen (R03380, EC 2.4.1.50). Catalysed by collagen beta-1,O-galactosyltransferase: 106094902.
L-Hydroxylysine <=> 5-Phosphooxy-L-lysine. GTP + L-Hydroxylysine <=> GDP + 5-Phosphooxy-L-lysine (R03378, EC 2.7.1.81). Catalysed by hydroxylysine kinase: 106090346.
1-(1-Alkenyl)-sn-glycero-3-phosphoethanolamine <=> sn-Glycero-3-phosphoethanolamine. 1-(1-Alkenyl)-sn-glycero-3-phosphoethanolamine + H2O <=> Aldehyde + sn-Glycero-3-phosphoethanolamine (R03415, EC 3.3.2.2). Catalysed by alkenylglycerophosphocholine hydrolase: 106080580.
Phylloquinone <=> Vitamin K1 epoxide. Phylloquinone + Oxidized dithiothreitol + H2O <=> Vitamin K1 epoxide + Dithiothreitol (R03511, EC 1.17.4.4). Catalysed by vitamin-K-epoxide reductase (warfarin-sensitive): Vkor (106088686).
Vitamin K1 epoxide <=> Phylloquinol. Gla protein + Vitamin K1 epoxide + H2O <=> Gla protein precursor + Phylloquinol + CO2 + Oxygen (R05144, EC 4.1.1.90). Catalysed by vitamin K-dependent gamma-carboxylase: 106092440.
2-Hydroxyglutarate <=> 2-Oxoglutarate. 2-Hydroxyglutarate + FAD <=> 2-Oxoglutarate + FADH2 (R03534, EC 1.1.99.2). Catalysed by 2-hydroxyglutarate dehydrogenase: L2HGDH (106094778).
Carbamate <=> Carbamoyl phosphate. ATP + Carbamate <=> ADP + Carbamoyl phosphate (R01395, EC 6.3.5.5). Catalysed by carbamoyl-phosphate synthase / aspartate carbamoyltransferase / dihydroorotase: rudimentary, 106092204.
Selenophosphoric acid <=> L-Selenocysteinyl-tRNA(Sec). O-Phosphoseryl-tRNA(Sec) + Selenophosphoric acid + H2O <=> L-Selenocysteinyl-tRNA(Sec) + 2 Orthophosphate (R08224, EC 2.9.1.2). Catalysed by O-phospho-L-seryl-tRNASec:L-selenocysteinyl-tRNA synthase: 106081885.
Linoleate <=> Phosphatidylcholine. Phosphatidylcholine + H2O <=> 1-Acyl-sn-glycero-3-phosphocholine + Linoleate (R07064, EC 3.1.1.4). Catalysed by secretory phospholipase A2: GXIVsPLA2; calcium-independent phospholipase A2: iPLA2-VIA.
Glutaminyl-tRNA <=> L-Glutamine. ATP + L-Glutamine + tRNA(Gln) <=> AMP + Diphosphate + Glutaminyl-tRNA (R03652, EC 6.1.1.18). Catalysed by glutaminyl-tRNA synthetase: GlnRS (106090847).
L-Dopachrome <=> 5,6-Dihydroxyindole-2-carboxylate (R03673, EC 5.3.3.12). Catalysed by dopachrome tautomerase: 106089790.
Aminoacetone <=> Methylglyoxal. Aminoacetone + H2O + Oxygen <=> Methylglyoxal + Ammonia + Hydrogen peroxide (R02529, EC 1.4.3.4). Catalysed by monoamine oxidase: shps.
Tryparedoxin <=> Tryparedoxin disulfide. 2'-Deoxyribonucleoside diphosphate + Tryparedoxin disulfide + H2O <=> Ribonucleoside diphosphate + Tryparedoxin (R08363, EC 1.17.4.1). Catalysed by ribonucleoside-diphosphate reductase subunit M1: RnrL; ribonucleoside-diphosphate reductase subunit M2: RnrS.
Protein lysine <=> Protein N6-methyl-L-lysine. Protein lysine + S-Adenosyl-L-methionine <=> Protein N6-methyl-L-lysine + S-Adenosyl-L-homocysteine (R03875, EC 2.1.1.354, 2.1.1.355, 2.1.1.356, 2.1.1.357, 2.1.1.359, 2.1.1.360, 2.1.1.367, 2.1.1.60). Catalysed by [histone H3]-lysine9 N-methyltransferase (ecotropic virus integration site 1 protein): 106080816; [histone H3]-lysine4 N-trimethyltransferase ASH1L: ash1 (106086271); [histone H3]-lysine4 N-trimethyltransferase MLL1: trx (106086238); [histone H3]-lysine4 N-trimethyltransferase MLL3: 106086147; [histone H3]-lysine9 N-trimethyltransferase SUV39H: 106088297; [histone H3]-lysine9 N-trimethyltransferase EHMT: G9a (106081204); [histone H3]-lysine4 N-trimethyltransferase SETD1: Set1 (106093905); [histone H3]-lysine36 N-trimethyltransferase: Set2 (106085109); [histone H3]-lysine36 N-dimethyltransferase NSD2: NSD (106084366); [histone H3]-lysine4/36 N-trimethyltransferase SMYD: Smyd3 (106082971); [histone H3]-lysine79 N-trimethyltransferase: gpp (106090482); [histone H3]-lysine27 N-trimethyltransferase EZH2: E(z) (106087388); calmodulin-lysine N-methyltransferase: 106084031.
Protein N6-methyl-L-lysine <=> Protein N6,N6-dimethyl-L-lysine. S-Adenosyl-L-methionine + Protein N6-methyl-L-lysine <=> S-Adenosyl-L-homocysteine + Protein N6,N6-dimethyl-L-lysine (R04866, EC 2.1.1.354, 2.1.1.355, 2.1.1.356, 2.1.1.357, 2.1.1.359, 2.1.1.360, 2.1.1.362, 2.1.1.60). Catalysed by [histone H3]-lysine4 N-trimethyltransferase ASH1L: ash1; [histone H3]-lysine4 N-trimethyltransferase MLL1: trx; [histone H3]-lysine4 N-trimethyltransferase MLL3: 106086147; [histone H3]-lysine9 N-trimethyltransferase SUV39H: 106088297; [histone H3]-lysine9 N-trimethyltransferase EHMT: G9a; [histone H3]-lysine4 N-trimethyltransferase SETD1: Set1; [histone H3]-lysine36 N-trimethyltransferase: Set2; [histone H3]-lysine36 N-dimethyltransferase NSD2: NSD; [histone H3]-lysine4/36 N-trimethyltransferase SMYD: Smyd3; [histone H3]-lysine79 N-trimethyltransferase: gpp; [histone H4]-N-methyl-L-lysine20 N-methyltransferase: Hmt4-20 (106085721); [histone H3]-lysine27 N-trimethyltransferase EZH2: E(z); calmodulin-lysine N-methyltransferase: 106084031.
Protein N6,N6-dimethyl-L-lysine <=> Protein N6,N6,N6-trimethyl-L-lysine. S-Adenosyl-L-methionine + Protein N6,N6-dimethyl-L-lysine <=> S-Adenosyl-L-homocysteine + Protein N6,N6,N6-trimethyl-L-lysine (R04867, EC 2.1.1.354, 2.1.1.355, 2.1.1.356, 2.1.1.359, 2.1.1.360, 2.1.1.366, 2.1.1.60). Catalysed by [histone H3]-lysine4 N-trimethyltransferase ASH1L: ash1; [histone H3]-lysine4 N-trimethyltransferase MLL1: trx; [histone H3]-lysine4 N-trimethyltransferase MLL3: 106086147; [histone H3]-lysine9 N-trimethyltransferase SUV39H: 106088297; [histone H3]-lysine9 N-trimethyltransferase EHMT: G9a; [histone H3]-N6,N6-dimethyl-lysine9 N-methyltransferase: egg (106082649); [histone H3]-lysine4 N-trimethyltransferase SETD1: Set1; [histone H3]-lysine36 N-trimethyltransferase: Set2; [histone H3]-lysine36 N-dimethyltransferase NSD2: NSD; [histone H3]-lysine4/36 N-trimethyltransferase SMYD: Smyd3; [histone H3]-lysine79 N-trimethyltransferase: gpp; [histone H3]-lysine27 N-trimethyltransferase EZH2: E(z); calmodulin-lysine N-methyltransferase: 106084031.
Glutaminyl-tRNA <=> L-Glutamyl-tRNA(Gln). Glutaminyl-tRNA + L-Glutamate + Orthophosphate + ADP <=> L-Glutamyl-tRNA(Gln) + L-Glutamine + ATP + H2O (R03905, EC 6.3.5.7). Catalysed by aspartyl-tRNA(Asn)/glutamyl-tRNA(Gln) amidotransferase subunit A: GatA (106084474); aspartyl-tRNA(Asn)/glutamyl-tRNA(Gln) amidotransferase subunit B: GatB (106090226); aspartyl-tRNA(Asn)/glutamyl-tRNA(Gln) amidotransferase subunit C: GatC (106081468).
3-Hydroxyisovaleryl-CoA <=> 3-Methylcrotonyl-CoA. 3-Hydroxyisovaleryl-CoA <=> 3-Methylcrotonyl-CoA + H2O (R04137, EC 4.2.1.17). Catalysed by enoyl-CoA hydratase: Echs1; enoyl-CoA hydratase / long-chain 3-hydroxyacyl-CoA dehydrogenase: Mtpalpha.
2-Acyl-1-alkyl-sn-glycero-3-phosphate <=> 1-Alkyl-2-acylglycerol. 2-Acyl-1-alkyl-sn-glycero-3-phosphate + H2O <=> 1-Alkyl-2-acylglycerol + Orthophosphate (R04162, EC 3.1.3.4). Catalysed by phospholipid phosphatase: 106094656, 106094688.
Globoside <=> alpha-D-Galactosyl-(1->4)-beta-D-galactosyl-(1->4)-beta-D-glucosyl-(1<->1)-ceramide. alpha-D-Galactosyl-(1->4)-beta-D-galactosyl-(1->4)-beta-D-glucosyl-(1<->1)-ceramide + N-Acetyl-D-galactosamine <=> Globoside + H2O (R04184, EC 3.2.1.52). Catalysed by hexosaminidase: 106081272, Hexo2, Hexo1.
(2S,3S)-3-Hydroxy-2-methylbutanoyl-CoA <=> 2-Methylacetoacetyl-CoA. (2S,3S)-3-Hydroxy-2-methylbutanoyl-CoA + NAD+ <=> 2-Methylacetoacetyl-CoA + NADH + H+ (R04203, EC 1.1.1.178, 1.1.1.35). Catalysed by 3-hydroxyacyl-CoA dehydrogenase / 3-hydroxy-2-methylbutyryl-CoA dehydrogenase: scu (106081076).
(2S,3S)-3-Hydroxy-2-methylbutanoyl-CoA <=> 2-Methylbut-2-enoyl-CoA. (2S,3S)-3-Hydroxy-2-methylbutanoyl-CoA <=> 2-Methylbut-2-enoyl-CoA + H2O (R04204, EC 4.2.1.17). Catalysed by enoyl-CoA hydratase: Echs1; enoyl-CoA hydratase / long-chain 3-hydroxyacyl-CoA dehydrogenase: Mtpalpha.
2-Methylbut-2-enoyl-CoA <=> (S)-2-Methylbutanoyl-CoA. (S)-2-Methylbutanoyl-CoA + Acceptor <=> 2-Methylbut-2-enoyl-CoA + Reduced acceptor (R03172, EC 1.3.8.5, 1.3.8.7). Catalysed by acyl-CoA dehydrogenase: Mcad; short-chain 2-methylacyl-CoA dehydrogenase: 106084745.
2-Aminoethylphosphonate <=> CMP-2-aminoethylphosphonate. CTP + 2-Aminoethylphosphonate <=> Diphosphate + CMP-2-aminoethylphosphonate (R04247, EC 2.7.7.14). Catalysed by ethanolamine-phosphate cytidylyltransferase: Pect.
O-1-Alk-1-enyl-2-acyl-sn-glycero-3-phosphoethanolamine <=> 1-Alkyl-2-acylglycerophosphoethanolamine. 1-Alkyl-2-acylglycerophosphoethanolamine + 2 Ferrocytochrome b5 + Oxygen + 2 H+ <=> O-1-Alk-1-enyl-2-acyl-sn-glycero-3-phosphoethanolamine + 2 Ferricytochrome b5 + 2 H2O (R04571, EC 1.14.19.77). Catalysed by plasmanylethanolamine desaturase: Kua (106083295).
O-1-Alk-1-enyl-2-acyl-sn-glycero-3-phosphoethanolamine <=> 2-Acyl-1-(1-alkenyl)-sn-glycero-3-phosphate. O-1-Alk-1-enyl-2-acyl-sn-glycero-3-phosphoethanolamine + H2O <=> 2-Acyl-1-(1-alkenyl)-sn-glycero-3-phosphate + Ethanolamine (R07385, EC 3.1.4.4). Catalysed by phospholipase D1/2: Pld; phospholipase D3/4: 106085294.
Phosphatidylinositol-3,4,5-trisphosphate <=> 1-Phosphatidyl-D-myo-inositol 4,5-bisphosphate. ATP + 1-Phosphatidyl-D-myo-inositol 4,5-bisphosphate <=> ADP + Phosphatidylinositol-3,4,5-trisphosphate (R04545, EC 2.7.1.153). Catalysed by phosphatidylinositol-4,5-bisphosphate 3-kinase catalytic subunit alpha/beta/delta: Pi3K92E (106080751).
D-Galactosyl-N-acetyl-D-galactosaminyl-(N-acetylneuraminyl)-D-galactosyl-D-glucosylceramide <=> N-Acetyl-D-galactosaminyl-(N-acetylneuraminyl)-D-galactosyl-D-glucosylceramide. D-Galactosyl-N-acetyl-D-galactosaminyl-(N-acetylneuraminyl)-D-galactosyl-D-glucosylceramide + H2O <=> N-Acetyl-D-galactosaminyl-(N-acetylneuraminyl)-D-galactosyl-D-glucosylceramide + D-Galactose (R04633, EC 3.2.1.23). Catalysed by beta-galactosidase: 106081793, 106083665.
N-Acetyl-D-galactosaminyl-(N-acetylneuraminyl)-D-galactosyl-D-glucosylceramide <=> GM3. N-Acetyl-D-galactosaminyl-(N-acetylneuraminyl)-D-galactosyl-D-glucosylceramide + H2O <=> GM3 + N-Acetyl-D-galactosamine (R04586, EC 3.2.1.52). Catalysed by hexosaminidase: 106081272, Hexo2, Hexo1.
5-Hydroxyindoleacetaldehyde <=> 5-Hydroxyindoleacetate. 5-Hydroxyindoleacetaldehyde + NAD+ + H2O <=> 5-Hydroxyindoleacetate + H+ + NADH (R04903, EC 1.2.1.3). Catalysed by aldehyde dehydrogenase family 7 member A1: Aldh7A1.
5-Hydroxykynurenamine <=> 4,6-Dihydroxyquinoline. 5-Hydroxykynurenamine + H2O + Oxygen <=> 4,6-Dihydroxyquinoline + Ammonia + Hydrogen peroxide + H2O (R04908, EC 1.4.3.4). Catalysed by monoamine oxidase: shps.
5-Hydroxykynurenamine <=> 5-Hydroxykynurenine. 5-Hydroxykynurenamine + CO2 <=> 5-Hydroxykynurenine (R04909, EC 4.1.1.28). Catalysed by aromatic-L-amino-acid/L-tryptophan decarboxylase: 106085362.
Se-Methyl-L-selenocysteine <=> Methaneselenol. Se-Methyl-L-selenocysteine + H2O <=> Pyruvate + Ammonia + Methaneselenol (R09366, EC 4.4.1.1, 4.4.1.13). Catalysed by kynurenine---oxoglutarate transaminase / cysteine-S-conjugate beta-lyase / glutamine---phenylpyruvate transaminase: Kyat; cystathionine gamma-lyase: Cth.
L-Selenocystathionine <=> Selenohomocysteine. L-Selenocystathionine + H2O <=> Selenohomocysteine + Ammonia + Pyruvate (R04941, EC 4.4.1.13). Catalysed by kynurenine---oxoglutarate transaminase / cysteine-S-conjugate beta-lyase / glutamine---phenylpyruvate transaminase: Kyat.
L-Selenomethionine <=> Methaneselenol. L-Selenomethionine + H2O <=> Methaneselenol + Ammonia + 2-Oxobutanoate (R04770, EC 4.4.1.1). Catalysed by cystathionine gamma-lyase: Cth.
D-Urobilinogen <=> Bilirubin beta-diglucuronide. Bilirubin beta-diglucuronide + 2 H2O + 3 Reduced acceptor <=> D-Urobilinogen + 2 D-Glucuronate + 3 Acceptor (R04979, EC 3.2.1.31). Catalysed by beta-glucuronidase: 106090639, 106090641.
GA1 <=> GA2. GA1 + H2O <=> GA2 + D-Galactose (R05112, EC 3.2.1.23). Catalysed by beta-galactosidase: 106081793, 106083665.
GA2 <=> Lactosylceramide. GA2 + H2O <=> Lactosylceramide + N-Acetyl-D-galactosamine (R03492, EC 3.2.1.52). Catalysed by hexosaminidase: 106081272, Hexo2, Hexo1.
trans-3-Chloroallyl aldehyde <=> trans-3-Chloro-2-propene-1-ol. trans-3-Chloro-2-propene-1-ol + NAD+ <=> trans-3-Chloroallyl aldehyde + NADH + H+ (R05233, EC 1.1.1.1). Catalysed by S-(hydroxymethyl)glutathione dehydrogenase / alcohol dehydrogenase: Fdh.
cis-3-Chloroallyl aldehyde <=> cis-3-Chloro-2-propene-1-ol. cis-3-Chloro-2-propene-1-ol + NAD+ <=> cis-3-Chloroallyl aldehyde + NADH + H+ (R05234, EC 1.1.1.1). Catalysed by S-(hydroxymethyl)glutathione dehydrogenase / alcohol dehydrogenase: Fdh.
Reduced riboflavin <=> Riboflavin. Reduced riboflavin + NADP+ <=> Riboflavin + NADPH + H+ (R05707, EC 1.5.1.30). Catalysed by biliverdin reductase / flavin reductase: 106088079.
1-Phosphatidyl-1D-myo-inositol 3,5-bisphosphate <=> 1-Phosphatidyl-1D-myo-inositol 3-phosphate. ATP + 1-Phosphatidyl-1D-myo-inositol 3-phosphate <=> ADP + 1-Phosphatidyl-1D-myo-inositol 3,5-bisphosphate (R05802, EC 2.7.1.150). Catalysed by 1-phosphatidylinositol-3-phosphate 5-kinase: fab1 (106089801).
Forssman antigen <=> Globoside. H2O + Forssman antigen <=> N-Acetyl-D-galactosamine + Globoside (R05966, EC 3.2.1.49). Catalysed by alpha-N-acetylgalactosaminidase: 106085202.
L-Allothreonine <=> Glycine. L-Allothreonine <=> Glycine + Acetaldehyde (R06171, EC 4.1.2.48). Catalysed by threonine aldolase: 106086664.
1-(1-Alkenyl)-sn-glycero-3-phosphoethanolamine <=> O-1-Alk-1-enyl-2-acyl-sn-glycero-3-phosphoethanolamine. O-1-Alk-1-enyl-2-acyl-sn-glycero-3-phosphoethanolamine + H2O <=> 1-(1-Alkenyl)-sn-glycero-3-phosphoethanolamine + Carboxylate (R07379, EC 3.1.1.4). Catalysed by secretory phospholipase A2: GXIVsPLA2; calcium-independent phospholipase A2: iPLA2-VIA.
9-cis-Retinol <=> 9-cis-Retinal. 9-cis-Retinol + NADP+ <=> 9-cis-Retinal + NADPH + H+ (R08383, EC 1.1.1.-). Catalysed by dehydrogenase/reductase SDR family member 4: Dhrs4.
FADH2 <=> FAD. FAD + NADPH + H+ <=> FADH2 + NADP+ (R09520, EC 1.5.1.30). Catalysed by biliverdin reductase / flavin reductase: 106088079.
Phosphatidylinositol-3,4,5-trisphosphate <=> 1-Phosphatidyl-1D-myo-inositol 3,4-bisphosphate. Phosphatidylinositol-3,4,5-trisphosphate + H2O <=> 1-Phosphatidyl-1D-myo-inositol 3,4-bisphosphate + Orthophosphate (R09827, EC 3.1.3.36). Catalysed by inositol polyphosphate 5-phosphatase INPP5B/F: Ocrl; inositol polyphosphate 5-phosphatase INPP5E: INPP5E; synaptojanin: Synj.
Leukotriene C4 <=> Leukotriene D4. Leukotriene C4 + H2O <=> Leukotriene D4 + L-Glutamate (R09875, EC 3.4.19.14). Catalysed by gamma-glutamyltranspeptidase / glutathione hydrolase / leukotriene-C4 hydrolase: 106086071, 106086076, 106086220, 106086221.
2,3-Epoxymenaquinone <=> Menaquinol. 2,3-Epoxymenaquinone + Gla protein + H2O <=> Menaquinol + Gla protein precursor + CO2 + Oxygen (R09991, EC 4.1.1.90). Catalysed by vitamin K-dependent gamma-carboxylase: 106092440.
2,3-Epoxymenaquinone <=> Menaquinone. 2,3-Epoxymenaquinone + Dithiothreitol <=> Menaquinone + Oxidized dithiothreitol + H2O (R09992, EC 1.17.4.4). Catalysed by vitamin-K-epoxide reductase (warfarin-sensitive): Vkor.
Very-long-chain (3R)-3-hydroxyacyl-CoA <=> Very-long-chain 3-oxoacyl-CoA. Very-long-chain (3R)-3-hydroxyacyl-CoA + NADP+ <=> Very-long-chain 3-oxoacyl-CoA + NADPH + H+ (R10826, EC 1.1.1.330). Catalysed by 17beta-estradiol 17-dehydrogenase / very-long-chain 3-oxoacyl-CoA reductase: spidey.
Very-long-chain (3R)-3-hydroxyacyl-CoA <=> Very-long-chain trans-2,3-dehydroacyl-CoA. Very-long-chain (3R)-3-hydroxyacyl-CoA <=> Very-long-chain trans-2,3-dehydroacyl-CoA + H2O (R10827, EC 4.2.1.134). Catalysed by very-long-chain (3R)-3-hydroxyacyl-CoA dehydratase: Hacd2 (106092949).
1-Phosphatidyl-1D-myo-inositol 3,5-bisphosphate <=> 1-Phosphatidyl-1D-myo-inositol 5-phosphate. 1-Phosphatidyl-1D-myo-inositol 3,5-bisphosphate + H2O <=> 1-Phosphatidyl-1D-myo-inositol 5-phosphate + Orthophosphate (R10928, EC 3.1.3.95). Catalysed by myotubularin-related protein 1/2: mtm (106089372); myotubularin-related protein 3/4: 106087414; myotubularin-related protein 6/7/8: Mtmr6 (106085444); myotubularin-related protein 14: EDTP (106090018).
1-Phosphatidyl-1D-myo-inositol 5-phosphate <=> 1-Phosphatidyl-D-myo-inositol 4,5-bisphosphate. ATP + 1-Phosphatidyl-1D-myo-inositol 5-phosphate <=> ADP + 1-Phosphatidyl-D-myo-inositol 4,5-bisphosphate (R05803, EC 2.7.1.149). Catalysed by 1-phosphatidylinositol-5-phosphate 4-kinase: PIP4K (106087110).
(S)-2-Aminobutanoate <=> 2-Oxobutanoate. (S)-2-Aminobutanoate + 2-Oxoglutarate <=> 2-Oxobutanoate + L-Glutamate (R10991, EC 2.6.1.42). Catalysed by branched-chain amino acid aminotransferase: Bcat.
(S)-2-Aminobutanoate <=> 2-Oxobutanoate. L-Alanine + 2-Oxobutanoate <=> Pyruvate + (S)-2-Aminobutanoate (R10992, EC 2.6.1.44). Catalysed by alanine-glyoxylate transaminase / (R)-3-amino-2-methylpropionate-pyruvate transaminase: 106091501.
(S)-2-Aminobutanoate <=> gamma-L-Glutamyl-L-2-aminobutyrate. ATP + L-Glutamate + (S)-2-Aminobutanoate <=> ADP + Orthophosphate + gamma-L-Glutamyl-L-2-aminobutyrate (R10993, EC 6.3.2.2). Catalysed by glutamate---cysteine ligase catalytic subunit: 106085214, 106085215; glutamate---cysteine ligase regulatory subunit: Gclm.
gamma-L-Glutamyl-L-2-aminobutyrate <=> Ophthalmate. ATP + gamma-L-Glutamyl-L-2-aminobutyrate + Glycine <=> ADP + Orthophosphate + Ophthalmate (R10994, EC 6.3.2.3). Catalysed by glutathione synthase: 106088780.
1-Phosphatidyl-1D-myo-inositol 3,5-bisphosphate <=> 1-Phosphatidyl-1D-myo-inositol 3-phosphate. 1-Phosphatidyl-1D-myo-inositol 3,5-bisphosphate + H2O <=> 1-Phosphatidyl-1D-myo-inositol 3-phosphate + Orthophosphate (R12124, EC 3.1.3.-). Catalysed by phosphatidylinositol 3,5-bisphosphate 5-phosphatase: FIG4 (106085057).
Polyprenol <=> Dolichol. Dolichol + NADP+ <=> Polyprenol + NADPH + H+ (R12299, EC 1.3.1.94). Catalysed by 3-oxo-5-alpha-steroid 4-dehydrogenase 3 / polyprenol reductase: 106085989.
Dolichol <=> Dolichyl phosphate. CTP + Dolichol <=> CDP + Dolichyl phosphate (R01018, EC 2.7.1.108). Catalysed by dolichol kinase: Dolk (106086674).
Dolichal <=> ditrans,polycis-Polyprenal. Dolichal + NADP+ <=> ditrans,polycis-Polyprenal + NADPH + H+ (R13444, EC 1.3.1.94). Catalysed by 3-oxo-5-alpha-steroid 4-dehydrogenase 3 / polyprenol reductase: 106085989.
C22972 <=> C22966 + Hexadecanoic acid. C22972 + H2O <=> C22966 + Hexadecanoic acid (R12687, EC 3.-.-.-). Catalysed by GPI inositol-deacylase: 106084532.
C22966 <=> C22967. C22966 + H2O <=> C22967 + Unsaturated fatty acid (R13395, EC 3.1.1.-). Catalysed by post-GPI attachment to proteins factor 3: PGAP3.
Acyl-[acyl-carrier protein] + Malonyl-[acyl-carrier protein] <=> 3-Oxoacyl-[acyl-carrier protein] + CO2 + Acyl-carrier protein (R02768, EC 2.3.1.179). Catalysed by 3-oxoacyl-[acyl-carrier-protein] synthase II: 106090857.

[Other genes on the map]
RFeSP (106085514): ubiquinol-cytochrome c reductase iron-sulfur subunit [K00411; EC 7.1.1.8]
Cyt-c1 (106089752): ubiquinol-cytochrome c reductase cytochrome c1 subunit [K00413]
UQCR-C2 (106085792): ubiquinol-cytochrome c reductase core subunit 2 [K00415]
UQCR-11 (106093904): ubiquinol-cytochrome c reductase subunit 6 [K00416]
UQCR-14 (106087525): ubiquinol-cytochrome c reductase subunit 7 [K00417]
UQCR-Q (106094947): ubiquinol-cytochrome c reductase subunit 8 [K00418]
ox (106091698): ubiquinol-cytochrome c reductase subunit 9 [K00419]
UQCR-6.4 (106081245): ubiquinol-cytochrome c reductase subunit 10 [K00420]
Hsepi (106091743): heparosan-N-sulfate-glucuronate 5-epimerase [K01793; EC 5.1.3.17]
ATPsynC (106082178): F-type H+-transporting ATPase subunit c [K02128]
ATPsynE (106086406): F-type H+-transporting ATPase subunit e [K02129]
ATPsynF (106095843): F-type H+-transporting ATPase subunit f [K02130]
ATPsynCF6 (106085579): F-type H+-transporting ATPase subunit 6 [K02131]
blw (106087758): F-type H+-transporting ATPase subunit alpha [K02132]
ATPsynbetaL (106094935): ATP synthase subunit beta, mitochondrial isoform X1 [K02133; EC 7.1.2.2]
ATPsyndelta (106086815): F-type H+-transporting ATPase subunit delta [K02134]
106089886: F-type H+-transporting ATPase subunit epsilon [K02135]
ATPsyngamma (106089888): F-type H+-transporting ATPase subunit gamma [K02136]
ATPsynO (106082476): F-type H+-transporting ATPase subunit O [K02137]
ATPsynD (106082217): F-type H+-transporting ATPase subunit d [K02138]
ATPsynG (106085933): F-type H+-transporting ATPase subunit g [K02140]
VhaSFD (106092989): V-type proton ATPase subunit H [K02144]
106080686: V-type proton ATPase catalytic subunit A isoform 2 [K02145; EC 7.1.2.2]
106083604: V-type proton ATPase catalytic subunit A isoform 1 [K02145; EC 7.1.2.2]
106091039: V-type proton ATPase catalytic subunit A isoform 2-like [K02145; EC 7.1.2.2]
VhaAC39-1 (106085495): V-type H+-transporting ATPase subunit d [K02146]
Vha55 (106082125): V-type proton ATPase subunit B [K02147]
106085191: V-type proton ATPase subunit C [K02148]
Vha36-1 (106087432): V-type proton ATPase subunit D 1 [K02149]
106089131: V-type proton ATPase subunit D-like [K02149]
Vha26 (106093790): V-type proton ATPase subunit E [K02150]
Vha14-1 (106082731): V-type proton ATPase subunit F 1 [K02151]
106082883: V-type proton ATPase subunit F-like [K02151]
Vha13 (106087216): V-type proton ATPase subunit G [K02152]
Vha100-1 (106084259): V-type proton ATPase 116 kDa subunit a 1 isoform X1 [K02154]
Vha16-1 (106096287): V-type proton ATPase 16 kDa proteolipid subunit c [K02155]
Cox11 (106094901): cytochrome c oxidase assembly protein subunit 11 [K02258]
Cox17 (106094849): cytochrome c oxidase assembly protein subunit 17 [K02260]
COX5A (106093028): cytochrome c oxidase subunit 5a [K02264]
levy (106085443): cytochrome c oxidase subunit 6a [K02266]
COX6B (106084843): cytochrome c oxidase subunit 6b [K02267]
COX7C (106095949): cytochrome c oxidase subunit 7c [K02272]
COX8 (106095355): cytochrome c oxidase subunit 8 [K02273]
Oscillin (106083077): glucosamine-6-phosphate deaminase [K02564; EC 3.5.99.6]
sfl (106084006): bifunctional heparan sulfate N-deacetylase/N-sulfotransferase [K02577; EC 3.5.1.-, 2.8.2.8]
106089343: acetyl-coenzyme A transporter 1 [K03372; EC 2.3.1.-]
VhaPPA1-1 (106090985): V-type H+-transporting ATPase 21kDa proteolipid subunit [K03661]
VhaAC45 (106092259): V-type H+-transporting ATPase S1 subunit [K03662]
ND-18 (106085793): NADH dehydrogenase (ubiquinone) Fe-S protein 4 [K03937]
ND-15 (106083063): NADH dehydrogenase (ubiquinone) Fe-S protein 5 [K03938]
ND-13A (106093898): NADH dehydrogenase (ubiquinone) Fe-S protein 6 [K03939]
ND-MWFE (106085194): NADH dehydrogenase (ubiquinone) 1 alpha subcomplex subunit 1 [K03945]
ND-B8 (106093757): NADH dehydrogenase (ubiquinone) 1 alpha subcomplex subunit 2 [K03946]
ND-MLRQ (106088220): NADH dehydrogenase (ubiquinone) 1 alpha subcomplex subunit 4 [K03948]
ND-B14 (106092302): NADH dehydrogenase (ubiquinone) 1 alpha subcomplex subunit 6 [K03950]
ND-B14.5A (106084192): NADH dehydrogenase (ubiquinone) 1 alpha subcomplex subunit 7 [K03951]
ND-19 (106086692): NADH dehydrogenase (ubiquinone) 1 alpha subcomplex subunit 8 [K03952]
ND-39 (106086825): NADH dehydrogenase (ubiquinone) 1 alpha subcomplex subunit 9 [K03953]
ND-42 (106086012): NADH dehydrogenase (ubiquinone) 1 alpha subcomplex subunit 10 [K03954]
ND-ACP (106084816): NADH dehydrogenase (ubiquinone) 1 alpha/beta subcomplex 1, acyl-carrier protein [K03955]
ND-B14.7 (106096327): NADH dehydrogenase (ubiquinone) 1 alpha subcomplex subunit 11 [K03956]
ND-MNLL (106095753): NADH dehydrogenase (ubiquinone) 1 beta subcomplex subunit 1 [K03957]
106091959: NADH dehydrogenase (ubiquinone) 1 beta subcomplex subunit 2 [K03958]
ND-B12 (106095546): NADH dehydrogenase (ubiquinone) 1 beta subcomplex subunit 3 [K03959]
ND-B15 (106095729): NADH dehydrogenase (ubiquinone) 1 beta subcomplex subunit 4 [K03960]
ND-SGDH (106086415): NADH dehydrogenase (ubiquinone) 1 beta subcomplex subunit 5 [K03961]
ND-B17 (106094427): NADH dehydrogenase (ubiquinone) 1 beta subcomplex subunit 6 [K03962]
ND-B18 (106084571): NADH dehydrogenase (ubiquinone) 1 beta subcomplex subunit 7 [K03963]
ND-ASHI (106085773): NADH dehydrogenase (ubiquinone) 1 beta subcomplex subunit 8 [K03964]
ND-B22 (106080450): NADH dehydrogenase (ubiquinone) 1 beta subcomplex subunit 9 [K03965]
ND-PDSW (106081737): NADH dehydrogenase (ubiquinone) 1 beta subcomplex subunit 10 [K03966]
ND-B14.5B (106081267): NADH dehydrogenase (ubiquinone) 1 subunit C2 [K03968]
GAA1 (106083009): GPI-anchor transamidase subunit GAA1 [K05289]
PIG-K (106083870): GPI-anchor transamidase subunit K [K05290]
PIG-T (106096038): GPI-anchor transamidase subunit T [K05292]
PIG-U (106088568): GPI-anchor transamidase subunit U [K05293]
106082680: cytochrome c-like [K08738]
NP15.6 (106084490): NADH dehydrogenase (ubiquinone) 1 beta subcomplex subunit 11 [K11351]
ND-B17.2 (106090855): NADH dehydrogenase (ubiquinone) 1 alpha subcomplex subunit 12 [K11352]
ND-B16.6 (106092916): NADH dehydrogenase (ubiquinone) 1 alpha subcomplex subunit 13 [K11353]
106084243: cytochrome P450 307a1 [K14939]
Pfrx (106090614): 6-phosphofructo-2-kinase / fructose-2,6-biphosphatase 2 [K19029; EC 2.7.1.105, 3.1.3.46]
Tdc2 (106091739): tyrosine decarboxylase [K22329; EC 4.1.1.25]

[Modules complete in this genome]
Serine biosynthesis, glycerate-3P => serine (M00020)
GABA (gamma-Aminobutyrate) shunt (M00027)
C10-C20 isoprenoid biosynthesis, non-plant eukaryotes (M00367)
Ubiquinone biosynthesis, eukaryotes, 4-hydroxybenzoate + polyprenyl-PP => ubiquinone (M00128)
Pyrimidine degradation, uracil => beta-alanine, thymine => 3-aminoisobutanoate (M00046)
De novo purine biosynthesis, PRPP + glutamine => IMP (M00048)
Adenine ribonucleotide biosynthesis, IMP => ADP,ATP (M00049)
Guanine ribonucleotide biosynthesis, IMP => GDP,GTP (M00050)
Pyrimidine ribonucleotide biosynthesis, UMP => UDP/UTP,CDP/CTP (M00052)
Inositol phosphate metabolism, PI=> PIP2 => Ins(1,4,5)P3 => Ins(1,3,4,5)P4 (M00130)
Polyamine biosynthesis, arginine => ornithine => putrescine (M00134)
Deoxyribonucleotide biosynthesis, ADP/GDP/CDP/UDP => dATP/dGTP/dCTP/dUTP (M00053)
Methionine salvage pathway (M00034)
Leucine degradation, leucine => acetoacetate + acetyl-CoA (M00036)
beta-Oxidation, acyl-CoA synthesis (M00086)
C1-unit interconversion, eukaryotes (M00141)
N-glycan precursor biosynthesis (M00055)
Glycosaminoglycan biosynthesis, linkage tetrasaccharide (M00057)
Glycosaminoglycan biosynthesis, heparan sulfate backbone (M00059)
Cysteine biosynthesis, homocysteine + serine => cysteine (M00338)
Tyrosine degradation, tyrosine => homogentisate (M00044)
Citrate cycle, first carbon oxidation, oxaloacetate => 2-oxoglutarate (M00010)
Citrate cycle, second carbon oxidation, 2-oxoglutarate => oxaloacetate (M00011)
Glycolysis, core module involving three-carbon compounds (M00002)
Gluconeogenesis, oxaloacetate => fructose-6P (M00003)
PRPP biosynthesis, ribose-5P => PRPP (M00005)
Pentose phosphate pathway, oxidative phase, glucose-6P => ribulose-5P (M00006)
Glycolysis (Embden-Meyerhof pathway), glucose => pyruvate (M00001)
Glutathione biosynthesis, glutamate => glutathione (M00118)
Fatty acid elongation in endoplasmic reticulum (M00415)
Pentose phosphate pathway, non-oxidative phase, fructose-6P => ribose-5P (M00007)
Malonate semialdehyde pathway, propanoyl-CoA => acetyl-CoA (M00013)
Glucuronate pathway (uronate pathway) (M00014)
Proline biosynthesis, glutamate => proline (M00015)
Coenzyme A biosynthesis, pantothenate => CoA (M00120)
C5 isoprenoid biosynthesis, mevalonate pathway (M00095)
Acylglycerol degradation (M00098)
Sphingosine biosynthesis (M00099)
Sphingosine degradation (M00100)
UDP-Glc biosynthesis, Glc => UDP-Glc (M00549)
Glycine cleavage system (M00621)
Galactose degradation, Leloir pathway, galactose => alpha-D-glucose-1P (M00632)
UDP-Gal biosynthesis, Gal => UDP-Gal (M00554)
N-glycosylation by oligosaccharyltransferase (M00072)
N-glycan precursor trimming (M00073)
V-type ATPase, eukaryotes (M00160)
Fatty acid biosynthesis, initiation (M00082)
Fatty acid biosynthesis, elongation (M00083)
Pyruvate oxidation, pyruvate => acetyl-CoA (M00307)
Fatty acid elongation in mitochondria (M00085)
beta-Oxidation (M00087)
Triacylglycerol biosynthesis (M00089)
Phosphatidylethanolamine (PE) biosynthesis, ethanolamine => PE (M00092)
Ceramide biosynthesis (M00094)
Heme biosynthesis, animals and fungi, glycine => heme (M00868)
Tetrahydrobiopterin biosynthesis, GTP => BH4 (M00842)
Glycogen degradation, glycogen => glucose-6P (M00855)
Lipoic acid biosynthesis, eukaryotes, octanoyl-ACP => dihydrolipoyl-H (M00882)
Lipoic acid biosynthesis, animals and bacteria, octanoyl-ACP => dihydrolipoyl-H => dihydrolipoyl-E2 (M00883)
UDP-GlcNAc biosynthesis, eukaryotes, Fru-6P => UDP-GlcNAc (M00892)
Pyrimidine deoxyribonucleotide biosynthesis, UDP => dTTP (M00938)
Proline degradation, proline => glutamate (M00970)
Proline metabolism (M00972)
Guanine ribonucleotide degradation, GMP => Urate (M00959)
Adenine ribonucleotide degradation, AMP => Urate (M00958)
GDP-L-Fuc biosynthesis, GDP-Man => GDP-L-Fuc (M01016)
GPI-anchor remodeling (M00983)
Molting hormone biosynthesis, insects, 2,22,25-trideoxyecdysone => ecdysone => 20-hydroxyecdysone (M01013)
UDP-GlcNAc biosynthesis, GlcNAc => UDP-GlcNAc (M01003)
GDP-Man biosynthesis, Man => GDP-Man (M01015)
GDP-Man biosynthesis, Fru-6P => GDP-Man (M01000)

[Related pathways]
Glycolysis / Gluconeogenesis; Citrate cycle (TCA cycle); Pentose phosphate pathway; Pentose and glucuronate interconversions; Fructose and mannose metabolism; Galactose metabolism; Ascorbate and aldarate metabolism; Fatty acid biosynthesis; Fatty acid elongation; Fatty acid degradation; Steroid biosynthesis; Ubiquinone and other terpenoid-quinone biosynthesis; Oxidative phosphorylation; Arginine biosynthesis; Purine metabolism; Caffeine metabolism; Pyrimidine metabolism; Alanine, aspartate and glutamate metabolism; Glycine, serine and threonine metabolism; Cysteine and methionine metabolism; Valine, leucine and isoleucine degradation; Valine, leucine and isoleucine biosynthesis; Lysine degradation; Arginine and proline metabolism; Histidine metabolism; Tyrosine metabolism; Phenylalanine metabolism; Tryptophan metabolism; Phenylalanine, tyrosine and tryptophan biosynthesis; beta-Alanine metabolism; Taurine and hypotaurine metabolism; Phosphonate and phosphinate metabolism; Selenocompound metabolism; D-Amino acid metabolism; Glutathione metabolism; Starch and sucrose metabolism; N-Glycan biosynthesis; Other glycan degradation; Mucin type O-glycan biosynthesis; Various types of N-glycan biosynthesis; Other types of O-glycan biosynthesis; Mannose type O-glycan biosynthesis; Amino sugar and nucleotide sugar metabolism; Glycosaminoglycan degradation; Glycosaminoglycan biosynthesis - chondroitin sulfate / dermatan sulfate; Glycosaminoglycan biosynthesis - heparan sulfate / heparin; Glycerolipid metabolism; Inositol phosphate metabolism; Glycosylphosphatidylinositol (GPI)-anchor biosynthesis; Glycerophospholipid metabolism; Ether lipid metabolism; Arachidonic acid metabolism; alpha-Linolenic acid metabolism; Sphingolipid metabolism; Glycosphingolipid biosynthesis - lacto and neolacto series; Glycosphingolipid biosynthesis - globo and isoglobo series; Glycosphingolipid biosynthesis - ganglio series; Pyruvate metabolism; Glyoxylate and dicarboxylate metabolism; Propanoate metabolism; Butanoate metabolism; One carbon pool by folate; Thiamine metabolism; Riboflavin metabolism; Vitamin B6 metabolism; Nicotinate and nicotinamide metabolism; Pantothenate and CoA biosynthesis; Biotin metabolism; Lipoic acid metabolism; Folate biosynthesis; Retinol metabolism; Porphyrin metabolism; Terpenoid backbone biosynthesis; Nitrogen metabolism; Sulfur metabolism; Metabolism of xenobiotics by cytochrome P450; Insect hormone biosynthesis; Drug metabolism - cytochrome P450; Drug metabolism - other enzymes; Biosynthesis of unsaturated fatty acids
